One subsystem of 1101_or_mb1_mdr_rdr_dp_mb2_lib_bz_fix (JorgeAEP/JorgeEspejel_MasterThesis), a genome-scale metabolic model of an organism or community that the file does not name: 7 reactions and 4 genes.
The model file names no subsystems; reactions are grouped by the subsystem or pathway that their identifiers have in BiGG, VMH, KEGG or MetaCyc, so a group may be only a fragment of its pathway.

reaction | equation | compartment | EC | gene rule | PMID
Fatty acid  CoA ligase  hexadecanoate | ATP + Coenzyme A + Hexadecanoate (n-C16:0) → AMP + Palmitoyl-CoA (n-C16:0CoA) + Diphosphate | cytosol | 6.2.1.3 | HAOEBK_02322 or HAOEBK_02884 or HAOEBK_05337 or HAOEBK_05963 | -
Fatty acid  CoA ligase  hexadecenoate | ATP + Coenzyme A + Hexadecenoate (n-C16:1) → AMP + Hexadecenoyl-CoA (n-C16:1CoA) + Diphosphate | cytosol | - | HAOEBK_02322 or HAOEBK_02884 or HAOEBK_05337 or HAOEBK_05963 | -
Fatty acid  CoA ligase  octadecanoate | ATP + Coenzyme A + Octadecanoate (n-C18:0) → AMP + Diphosphate + Stearoyl-CoA (n-C18:0CoA) | cytosol | 6.2.1.3 | HAOEBK_02322 | -
Fatty acid  CoA ligase  octadecenoate | ATP + Coenzyme A + Octadecenoate (n-C18:1) → AMP + Octadecenoyl-CoA (n-C18:1CoA) + Diphosphate | cytosol | - | HAOEBK_02322 or HAOEBK_02884 or HAOEBK_05337 or HAOEBK_05963 | -
Fatty-acid--CoA ligase | ATP + Coenzyme A + Vaccenic acid → AMP + Diphosphate + Vaccenyl coenzyme A | cytosol | - | HAOEBK_02322 | -
Linoleic acid:CoA ligase (AMP-forming) | ATP + Coenzyme A + Linoleic acid (all cis C18:2) n-6 → AMP + Linoleic coenzyme A + Diphosphate | cytosol | 6.2.1.3 | HAOEBK_02322 | -
Fatty-acid--CoA ligase (octanoate) | ATP + Coenzyme A + Octanoate (n-C8:0) → AMP + Octanoyl-CoA (n-C8:0CoA) + Diphosphate | cytosol | 6.2.1.3 | HAOEBK_02322 | -

Subsystem: Fatty acid activation